Pathway: Tryptophan metabolism - Listeria monocytogenes Finland 1998
KEGG pathway lms00380
Organism: Listeria monocytogenes Finland 1998 (Prokaryotes > Bacteria > Bacilli > Listeria)
Genes are placed on KEGG's reference pathway by orthology. The organism may not use every step.
Class: Metabolism > Amino acid metabolism

## Reactions
  3-Hydroxyanthranilate => Cinnavalininate. 2 3-Hydroxyanthranilate + 4 Oxygen <=> Cinnavalininate + 2 Superoxide + 2 Hydrogen peroxide + 2 H+ (R02670, EC 1.11.1.6). Catalysed by catalase: LMLG_0240.
  (Indol-3-yl)acetamide => Indole-3-acetate. (Indol-3-yl)acetamide + H2O <=> Indole-3-acetate + Ammonia (R03096, EC 3.5.1.4). Catalysed by amidase: LMLG_1221, LMLG_2468.
  2-Oxoadipate => Glutaryl-CoA. 2-Oxoadipate + CoA + NAD+ <=> Glutaryl-CoA + CO2 + NADH + H+ (R01933, EC 1.2.1.-). Catalysed by dihydrolipoyl dehydrogenase: LMLG_2332, LMLG_2975.
  Acetoacetyl-CoA => Acetyl-CoA. 2 Acetyl-CoA <=> CoA + Acetoacetyl-CoA (R00238, EC 2.3.1.9). Catalysed by acetyl-CoA C-acetyltransferase: LMLG_1711.

## Compounds on the reference map, across all species
Acetyl-CoA; L-Tryptophan; Anthranilate; 2-Oxoadipate; L-Kynurenine; Indolepyruvate; Acetoacetyl-CoA; Tryptamine; Indole; Glutaryl-CoA; 3-Hydroxyanthranilate; Indole-3-acetaldehyde; 5-Hydroxy-L-tryptophan; Serotonin; Crotonoyl-CoA; Indole-3-acetate; Indole-3-ethanol; N-Acetylserotonin; 7,8-Dihydroxykynurenate; (S)-3-Hydroxybutanoyl-CoA; 7,8-Dihydro-7,8-dihydroxykynurenate; 4-(2-Aminophenyl)-2,4-dioxobutanoate; Melatonin; 4-Hydroxy-2-quinolinecarboxylic acid; 2-Aminophenol; 2-Aminophenoxazin-3-one; N-Acetylisatin; 2-Aminomuconate; N-Acetylindoxyl; Xanthurenic acid; (Indol-3-yl)acetamide; L-Formylkynurenine; 2,3-Dihydroxyindole; Indole-3-acetaldehyde oxime; 3-Indoleacetonitrile; 3-Hydroxy-L-kynurenine; (Indol-3-yl)glycolaldehyde; gamma-Oxalocrotonate; 2-Formylaminobenzaldehyde; Quinolinate; 2-Aminomuconate semialdehyde; 2-Amino-3-carboxymuconate semialdehyde; 5-Hydroxyindoleacetaldehyde; 5-Hydroxyindoleacetate; 3-Hydroxykynurenamine; 4,8-Dihydroxyquinoline; 5-Hydroxykynurenamine; 4,6-Dihydroxyquinoline; Cinnavalininate; 5-(3'-Carboxy-3'-oxopropenyl)-4,6-dihydroxypicolinate; Formyl-N-acetyl-5-methoxykynurenamine; 6-Hydroxymelatonin; 3-Methylindolepyruvate; 4-(2-Amino-3-hydroxyphenyl)-2,4-dioxobutanoate; 5-Hydroxyindolepyruvate; Formyl-5-hydroxykynurenamine; 5-Hydroxy-N-formylkynurenine; 5-Hydroxykynurenine; 4-(2-Amino-5-hydroxyphenyl)-2,4-dioxobutanoate; Formylanthranilate; 5-(2'-Formylethyl)-4,6-dihydroxypicolinate; 5-(2'-Carboxyethyl)-4,6-dihydroxypicolinate; 5-(3'-Carboxy-3'-oxopropyl)-4,6-dihydroxypicolinate; Indoxyl; 5-Methoxytryptamine; 5-Methoxyindoleacetate; 6-Hydroxykynurenate; 8-Methoxykynurenate; 3-Methoxyanthranilate; 5-Hydroxyindoleacetylglycine; 3-Methyldioxyindole; 2-Formaminobenzoylacetate; Glucobrassicin; N-Methylserotonin; N-Methyltryptamine; Skatole; Picolinic acid; Indolylmethylthiohydroximate; Indolylmethyl-desulfoglucosinolate; S-(Indolylmethylthiohydroximoyl)-L-cysteine; N-Hydroxyl-tryptamine; (R)-(Indol-3-yl)lactate; 2-Oxoindole-3-acetate

## Related pathways
  Glycolysis / Gluconeogenesis; Benzoate degradation; Phenylalanine, tyrosine and tryptophan biosynthesis; Aminobenzoate degradation; Nicotinate and nicotinamide metabolism
